De Novo Triacylglycerol Biosynthesis TG(a-25:0/i-24:0/i-19:0) (SMP0147313)

Organism: Mus musculus
Category: Metabolite Pathway / Metabolic

Description:
A triglyceride (TG, triacylglycerol, TAG, or triacylglyceride) is an ester derived from glycerol and three fatty acids. Triglycerides are the main constituents of body fat in humans and other animals, as well as vegetable fat. They are also present in the blood to enable the bidirectional transference of adipose fat and blood glucose from the liver, and are a major component of human skin oils. (Wikipedia) De novo biosynthesis of triglycerides is also known as the phosphatidic acid pathway, and it is mainly associated with the liver and adipose tissue. All membrane-localized enzymes are coloured dark green in the image. First, dihydroxyacetone phosphate (or glycerone phosphate) from glycolysis is used by the cytosolic enzyme glycerol-3-phosphate dehydrogenase [NAD(+)] to synthesize sn-glycerol 3-phosphate. Second, the mitochondrial outer membrane enzyme glycerol-3-phosphate acyltransferase esterifies an acyl-group to the sn-1 position of sn-glycerol 3-phosphate to form 1-acyl-sn-glycerol 3-phosphate (lysophosphatidic acid or LPA). The next three steps are localized to the endoplasmic reticulum membrane. The enzyme 1-acyl-sn-glycerol-3-phosphate acyltransferase converts LPA into phosphatidic acid (1,2-diacyl-sn-glycerol 3-phosphate) by esterifying an acyl-group to the sn-2 position of the glycerol backbone. Next, magnesium-dependent phosphatidate phosphatase catalyzes the conversion of phosphatidic acid into diacylglycerol. Last, the enzyme diacylglycerol O-acyltransferase synthesizes triacylglycerol from diacylglycerol and a fatty acyl-CoA.

Reactions among these elements:
1. Dihydroxyacetone phosphate + NADH => Glycerol 3-phosphate + NAD; catalysed by Glycerol-3-phosphate dehydrogenase [NAD(+)], cytoplasmic (Gpd1)
2. Anteisopentacosanoyl-CoA + Glycerol 3-phosphate => Coenzyme A + LysoPA(a-25:0/0:0); catalysed by Glycerol-3-phosphate acyltransferase (Gpam)
3. LysoPA(a-25:0/0:0) + Isotetracosanoyl-CoA => Coenzyme A + PA(a-25:0/i-24:0); catalysed by 1-Acyl-sn-glycerol-3-phosphate acyltransferase (Agpat2)
4. PA(a-25:0/i-24:0) + Water => DG(a-25:0/i-24:0/0:0) + Phosphate; catalysed by Phosphatidate phosphatase (Lpin1)
5. DG(a-25:0/i-24:0/0:0) + Isononadecanoyl-CoA => TG(a-25:0/i-24:0/i-19:0) + Coenzyme A; catalysed by Diacylglycerol O-acyltransferase

Proteins:
Glycerol-3-phosphate dehydrogenase [NAD(+)], cytoplasmic (Gpd1, P13707)

Metabolites:
Anteisopentacosanoyl-CoA; Coenzyme A; DG(a-25:0/i-24:0/0:0); Dihydroxyacetone phosphate; Glycerol 3-phosphate; Hydrogen Ion; Isononadecanoyl-CoA; Isotetracosanoyl-CoA; LysoPA(a-25:0/0:0); NAD; NADH; PA(a-25:0/i-24:0); Phosphate; TG(a-25:0/i-24:0/i-19:0); Water

References:
PMID 3027100, PMID 3755721, PMID 3015943, PMID 1721057, PMID 16682971, PMID 16141072, PMID 9299423, PMID 14656967, PMID 15367102, PMID 11792863, PMID 11138012, PMID 9789033